AGORA2 Cutibacterium acnes HL002PA2: Phenylpropanoid biosynthesis
Organism: Cutibacterium acnes HL002PA2
4 reactions and 2 genes.

1. Coniferyl aldehyde:NADP oxidoreductase (CALDHOR)
   Coniferaldehyde + H2O + NADP+ <-> Ferulate + 2 H+ + NADPH  (cytosol)
   Genes: HMPREF9614_RS06900 or WP_002537849.1

2. Coniferyl aldehyde:NAD oxidoreductase (CALDOR)
   Coniferaldehyde + H2O + NAD+ <-> Ferulate + 2 H+ + NADH  (cytosol)
   Genes: WP_002537849.1 or HMPREF9614_RS06900

3. sinapoyl aldehyde:NADP oxidoreductase (SALDOR)
   H2O + NADP+ + Sinapaldehyde <-> 2 H+ + NADPH + Sinapate  (cytosol)
   Genes: WP_002537849.1 or HMPREF9614_RS06900

4. sinapoyl aldehyde:NAD oxidoreductase (SPLALDOR)
   H2O + NAD+ + Sinapaldehyde <-> 2 H+ + NADH + Sinapate  (cytosol)
   Genes: HMPREF9614_RS06900 or WP_002537849.1